One subsystem of Bifidobacterium_6 (cgj-tang/MAMBO_MCMC_run), a genome-scale metabolic model of an organism or community that the file does not name: 4 reactions and 2 genes.
The model file names no subsystems; reactions are grouped by the subsystem or pathway that their identifiers have in BiGG, VMH, KEGG or MetaCyc, so a group may be only a fragment of its pathway.

reaction | equation | compartment | EC | gene rule | PMID
sn-Glycero-3-phosphoethanolamine glycerophosphohydrolase | H2O + Glycerophosphoethanolamine → Glycerol-3-phosphate + Aminoethanol | cytosol_0 | 3.1.4.2, 3.1.4.46 | kb|g.26958.CDS.1729 | -
sn-Glycerol-3-phosphate:NADP+ 2-oxidoreductase | NADP + Glycerol-3-phosphate ⇌ NADPH + H+ + Glycerone-phosphate | cytosol_0 | 1.1.1.94 | kb|g.26958.CDS.1283 | -
sn-Glycerol-3-phosphate:NAD+ 2-oxidoreductase | NAD + Glycerol-3-phosphate ⇌ NADH + H+ + Glycerone-phosphate | cytosol_0 | 1.1.1.8, 1.1.1.94 | kb|g.26958.CDS.1283 | -
sn-Glycero-3-phosphocholine glycerophosphohydrolase | H2O + Glycerophosphocholine → Glycerol-3-phosphate + Choline | cytosol_0 | 3.1.4.2, 3.1.4.46 | kb|g.26958.CDS.1729 | -

Genes: kb|g.26958.CDS.1729, kb|g.26958.CDS.1283

Subsystem: Glycerophospholipid metabolism